Transport, solvent extrusion in an organism or community that the file does not name
Subsystem of SRR9220141.asm1 (Gibbons-Lab/2021_microbiome_course_data), a genome-scale metabolic model of an organism or community that the file does not name. It holds 4 reactions and 2 genes.
The model file names no subsystems; reactions are grouped by the subsystem or pathway that their identifiers have in BiGG, VMH, KEGG or MetaCyc, so a group may be only a fragment of its pathway.

1. Chloramphenicol extrusion via ABC system (CMtexabc)
   ATP [cytosol] + Chloramphenicol [cytosol] + H2O [cytosol] -> ADP [cytosol] + Chloramphenicol [extracellular space] + H+ [cytosol] + Phosphate [cytosol]
   Genes: k141_26_2

2. Formaldehyde extrusion  pp (FALDtpp2)
   Formaldehyde [cytosol] + H+ [periplasm] -> Formaldehyde [periplasm] + H+ [cytosol]
   Genes: k141_8_9

3. Indole 3 acetic acid export  periplasm (IND3ACtpp)
   H+ [periplasm] + Indole 3 acetate [cytosol] -> H+ [cytosol] + Indole 3 acetate [periplasm]

4. Phenylethanol extrusiont via ABC system (PEALtabc)
   ATP [cytosol] + H2O [cytosol] + Phenylethyl alcohol [cytosol] -> ADP [cytosol] + H+ [cytosol] + Phenylethyl alcohol [extracellular space] + Phosphate [cytosol]
   Genes: k141_26_2

Genes: k141_26_2, k141_8_9